One subsystem of Gut microbiome atlas model msp_0610, a genome-scale metabolic model of Fusobacterium nucleatum subsp. animalis (metagenomic species pangenome msp_0610): 9 reactions.
The model file names no subsystems; reactions are grouped by the subsystem or pathway that their identifiers have in BiGG, VMH, KEGG or MetaCyc, so a group may be only a fragment of its pathway.

reaction | equation | compartment | EC | gene rule | PMID
L-Tyrosine:2-oxoglutarate aminotransferase | 2-Oxoglutarate + L-Tyrosine <-> L-Glutamate + p-hydroxyphenylpyruvate | cytosol | 2.6.1.1, 2.6.1.1, 2.6.1.9, 2.6.1.5, 2.6.1.57, 2.6.1.9 | - | -
O-Succinylbenzoate:CoA ligase (AMP-forming) | ATP + CoA + H+ + Succinylbenzoate -> PPi + AMP + Succinylbenzoyl-CoA | cytosol | 6.2.1.26 | - | -
Octaprenyl-hydroxybenzoate decarboxylase | H+ + 3-Octaprenyl-4-hydroxybenzoate -> CO2 + 2-Octaprenylphenol | cytosol | 4.1.1.- | - | -
rxn03397 | S-Adenosyl-L-methionine + 2-Octaprenyl-6-methoxy-1,4-benzoquinone -> S-Adenosyl-homocysteine + H+ + 2-Octaprenyl-3-methyl-6-methoxy-1,4-benzoquinone | cytosol | 2.1.1.- | - | -
rxn04673 | 1-4-Dihydroxy-2-naphthoate + Phytyl diphosphate -> CO2 + PPi + H+ + Demethylphylloquinone | cytosol | 2.5.1.- | - | -
rxn04674 | S-Adenosyl-L-methionine + Demethylphylloquinone -> S-Adenosyl-homocysteine + H+ + Vitamin K1 | cytosol | 2.1.1.- | - | -
s-adenosylmethione:2-demethylmenaquinol methyltransferase | S-Adenosyl-L-methionine + H+ + 2dmmq7 -> S-Adenosyl-homocysteine + mql7 | cytosol | 2.1.1.- | - | -
rxn11642 | CO2 + 2-Polyprenylphenol <-> H+ + 4-Hydroxy-3-polyprenylbenzoate | cytosol | 4.1.1.- | - | -
2-succinyl-6-hydroxy-2,4-cyclohexadiene-1-carboxylate synthase | 2-Succinyl-5-enolpyruvyl-6-hydroxy-3-cyclohexene-1-carboxylate -> Pyruvate + SHCHC | cytosol | 4.2.99.20 | - | -

Subsystem: Ubiquinone and other terpenoid-quinone biosynthesis